One subsystem of SRR9274711.asm1 (Gibbons-Lab/2021_microbiome_course_data), a genome-scale metabolic model of an organism or community that the file does not name: 4 reactions and 2 genes.
The model file names no subsystems; reactions are grouped by the subsystem or pathway that their identifiers have in BiGG, VMH, KEGG or MetaCyc, so a group may be only a fragment of its pathway.

- H2O + Xylan (4 backbone units, 1 glcur side chain) ⇌ D-Glucuronate + Xylotetraose in the cytosol. Alpha-glucuronidase, de-branching xylan, no gene assigned.
- 3 H2O + Xylotetraose ⇌ 4 D-Xylose in the cytosol. Exo-xylosidase, encoded by k141_57_15 or k141_57_26.
- 2 H2O + Xylotriose ⇌ 3 D-Xylose in the cytosol. Exo-xylosidase, encoded by k141_57_15 or k141_57_26.
- H2O + Xylobiose ⇌ 2 D-Xylose in the cytosol. Exo-xylosidase, encoded by k141_57_15 or k141_57_26.

Genes: k141_57_15, k141_57_26

Subsystem: Xylan Metabolism